Cardiolipin Biosynthesis CL(i-12:0/15:0/i-18:0/i-21:0) (SMP0679855)

Organism: Rattus norvegicus
Category: Metabolite Pathway / Metabolic
Propagated by homology from SMP0232577

Description:
Cardiolipin (CL) is an important component of the inner mitochondrial membrane where it constitutes about 20% of the total lipid composition. It is essential for the optimal function of numerous enzymes that are involved in mitochondrial energy metabolism (Wikipedia). Cardiolipin biosynthesis occurs mainly in the mitochondria, but there also exists an alternative synthesis route for CDP-diacylglycerol that takes place in the endoplasmic reticulum. This second route may supplement this pathway. All membrane-localized enzymes are coloured dark green in the image. First, dihydroxyacetone phosphate (or glycerone phosphate) from glycolysis is used by the cytosolic enzyme glycerol-3-phosphate dehydrogenase [NAD(+)] to synthesize sn-glycerol 3-phosphate. Second, the mitochondrial outer membrane enzyme glycerol-3-phosphate acyltransferase esterifies an acyl-group to the sn-1 position of sn-glycerol 3-phosphate to form 1-acyl-sn-glycerol 3-phosphate (lysophosphatidic acid or LPA). Third, the enzyme 1-acyl-sn-glycerol-3-phosphate acyltransferase converts LPA into phosphatidic acid (PA or 1,2-diacyl-sn-glycerol 3-phosphate) by esterifying an acyl-group to the sn-2 position of the glycerol backbone. PA is then transferred to the inner mitochondrial membrane to continue cardiolipin synthesis. Fourth, magnesium-dependent phosphatidate cytidylyltransferase catalyzes the conversion of PA into CDP-diacylglycerol. Fifth, CDP-diacylglycerol--glycerol-3-phosphate 3-phosphatidyltransferase synthesizes phosphatidylglycerophosphate (PGP). Sixth, phosphatidylglycerophosphatase and protein-tyrosine phosphatase dephosphorylates PGP to form phosphatidylglycerol (PG). Last, cardiolipin synthase catalyzes the synthesis of cardiolipin by transferring a phosphatidyl group from a second CDP-diacylglycerol to PG. It requires a divalent metal cation cofactor.

References:
PMID 15057822, PMID 22673903, PMID 15489334, PMID 15632090